One subsystem of AGORA2 Staphylococcus aureus subsp aureus 58 424, a genome-scale metabolic model of Staphylococcus aureus subsp aureus 58 424, version 2.01: 34 reactions and 26 genes.

1. (S)-2-methylbutanoyl-CoA:enzyme N6-(dihydrolipoyl)lysine S-(2-methylbutanoyl)transferase, EC 2.3.1.168
   2-methylbutanoyl-CoA(4-) + dihydrolipoamide ⇌ S-(2-Methylbutanoyl)-dihydrolipoamide + CoA  (cytosol)
   Genes: SCAG_RS15545

2. 3-methylbutanoyl-CoA:enzyme N6-(dihydrolipoyl)lysine, EC 2.3.1.168
   dihydrolipoamide + Isovaleryl-CoA ⇌ S-(2-Methylbutanoyl)-dihydrolipoamide + CoA  (cytosol)
   Genes: SCAG_RS15545

3. LPAMMBT2, EC 1.2.4.4
   2-Methyl-1-hydroxybutyl-TPP + lipoamide ⇌ S-(2-Methylbutanoyl)-dihydrolipoamide + Thiamine diphosphate  (cytosol)
   Genes: SCAG_RS15550 and SCAG_RS15555

4. Branched-chain alpha-keto acid dehydrogenase, E1 component, beta subunit (EC 1.2.4.4)
   3-methyl-2-oxobutanoate + H+ + Thiamine diphosphate → 2-Methyl-1-hydroxypropyl-TPP + CO2  (cytosol)
   Genes: SCAG_RS15555 and SCAG_RS15550

5. LPAMMPT, EC 1.2.4.4
   2-Methyl-1-hydroxypropyl-TPP + lipoamide ⇌ S-(2-Methylpropanoyl)-dihydrolipoamide + Thiamine diphosphate  (cytosol)
   Genes: SCAG_RS15555 and SCAG_RS15550

6. 2-methylpropanoyl-coa[c]:enzyme N6-(dihydrolipoyl)lysine, EC 2.3.1.168
   dihydrolipoamide + isobutyryl-CoA(4-) ⇌ S-(2-Methylpropanoyl)-dihydrolipoamide + CoA  (cytosol)
   Genes: SCAG_RS15545

7. 3 methyl 2 oxopentanoate decarboxylase, EC 1.2.4.4
   3-methyl-2-oxopentanoate + H+ + Thiamine diphosphate → 2-Methyl-1-hydroxybutyl-TPP + CO2  (cytosol)
   Genes: SCAG_RS15550 and SCAG_RS15555

8. 4-methyl-2-oxopentanoate decarboxylase, EC 1.2.4.4
   4-methyl-2-oxopentanoate + H+ + Thiamine diphosphate → 3-Methyl-1-hydroxybutyl-TPP + CO2  (cytosol)
   Genes: SCAG_RS15555 and SCAG_RS15550

9. LPAMMBT, EC 1.2.4.4
   3-Methyl-1-hydroxybutyl-TPP + lipoamide ⇌ S-(3-Methylbutanoyl)-dihydrolipoamide + Thiamine diphosphate  (cytosol)
   Genes: SCAG_RS15555 and SCAG_RS15550

10. (S)-2-Aceto-2-hydroxybutanoate pyruvate-lyase (carboxylating), EC 2.2.1.6
   2-Oxobutanoate + Hydroxy ethyl Thiamin diphosphate ⇌ (S)-2-Aceto-2-hydroxybutanoate + Thiamine diphosphate  (cytosol)
   Genes: 585144.3.2612_6.peg or 585144.3.2613_7.peg

11. (S)-2-Aceto-2-hydroxybutanoate isomerase, EC 1.1.1.86, 5.4.99.3
   (S)-2-Aceto-2-hydroxybutanoate ⇌ (R)-3-Hydroxy-3-methyl-2-oxopentanoate  (cytosol)
   Genes: SCAG_RS18160

12. (R)-2,3-Dihydroxy-3-methylpentanoate:NADP+ oxidoreductase, EC 1.1.1.86
   (R)-2,3-Dihydroxy-3-methylpentanoate + NADP+ ⇌ (R)-3-Hydroxy-3-methyl-2-oxopentanoate + H+ + NADPH  (cytosol)
   Genes: SCAG_RS18160

13. ketol-acid reductoisomerase (2-Acetolactate), EC 1.1.1.86
   (S)-2-Aceto-2-hydroxybutanoate + H+ + NADPH ⇌ (R)-2,3-Dihydroxy-3-methylpentanoate + NADP+  (cytosol)
   Genes: 585144.3.2614.peg

14. Dihydroxy-acid dehydratase (2,3-dihydroxy-3-methylpentanoate), EC 4.2.1.9
   (R)-2,3-Dihydroxy-3-methylpentanoate → 3-methyl-2-oxopentanoate + H2O  (cytosol)
   Genes: 585144.3.2611.peg

15. Isoleucine Transaminase, EC 2.6.1.42
   2-Oxoglutarate + L-isoleucine ⇌ 3-methyl-2-oxopentanoate + L-glutamate  (cytosol)
   Genes: 585144.3.1075_18.peg

16. Leucine Transaminase, EC 2.6.1.42, 2.6.1.6, 2.6.1.67
   2-Oxoglutarate + L-leucine ⇌ 4-methyl-2-oxopentanoate + L-glutamate  (cytosol)
   Genes: 585144.3.1075_18.peg

17. Valine Transaminase, EC 2.6.1.42, 2.6.1.6
   2-Oxoglutarate + L-valine ⇌ 3-methyl-2-oxobutanoate + L-glutamate  (cytosol)
   Genes: 585144.3.1075_18.peg

18. 3-methyl-2-oxobutanoate synthase, EC 2.3.3.13, 4.1.3.12
   3-Carboxy-3-hydroxy-4-methylpentanoate + CoA + H+ ⇌ 3-methyl-2-oxobutanoate + Acetyl-CoA + H2O  (cytosol)
   Genes: 585144.3.2615.peg

19. pyruvatethiamin diphosphate acetaldehydetransferase, EC 2.2.1.6
   H+ + Pyruvate + Thiamine diphosphate → CO2 + Hydroxy ethyl Thiamin diphosphate  (cytosol)
   Genes: SCAG_RS09220 or (SCAG_RS18155 and SCAG_RS18150) or SCAG_RS06160 or (SCAG_RS13160 and SCAG_RS13155)

20. 2-Acetolactate pyruvate-lyase (carboxylating), EC 2.2.1.6
   (S)-2-Acetolactate + Thiamine diphosphate ⇌ Hydroxy ethyl Thiamin diphosphate + Pyruvate  (cytosol)
   Genes: 585144.3.2612_6.peg or 585144.3.2613_7.peg

21. Lipoamide synthase, EC 1.2.4.1
   S-Acetyldihydrolipoamide + Thiamine diphosphate → Hydroxy ethyl Thiamin diphosphate + lipoamide  (cytosol)
   Genes: SCAG_RS13160 and SCAG_RS13155

22. (S)-2-methylbutanoyl-CoA:oxygen 2,3-oxidoreductase, EC 1.3.8.1
   2 2-methylbutanoyl-CoA(4-) + O2 → 2 2-methylcrotonoyl-CoA(4-) + 2 H2O  (cytosol)
   Genes: SCAG_RS09155 or SCAG_RS06505

23. acyl-CoA dehydrogenase (Isobutiryl-CoA), EC 1.3.8.1
   2 isobutyryl-CoA(4-) + O2 → 2 2-Methylprop-2-enoyl-CoA + 2 H2O  (cytosol)
   Genes: SCAG_RS06505 or SCAG_RS09155

24. dihydroxy-acid dehydratase (2,3-dihydroxy-3-methylbutanoate), EC 4.2.1.9
   (R)-2,3-Dihydroxy-3-methylbutanoate → 3-methyl-2-oxobutanoate + H2O  (cytosol)
   Genes: 585144.3.2611.peg

25. 3 hydroxyisobutyrate dehydrogenase, EC 1.1.1.31
   3-hydroxy-2-methylpropanoate + NAD+ → 2-methyl-3-oxopropanoate + H+ + NADH  (cytosol)
   Genes: SCAG_RS09380 or SCAG_RS06800

26. (2R,3S)-3-methylmalate:NAD+ oxidoreductase
   D-erythro-3-Methylmalate + NAD+ → 2-Oxobutanoate + CO2 + NADH  (cytosol)
   Genes: 585144.3.2616.peg

27. 3-isopropylmalate dehydrogenase (EC 1.1.1.85)
   3-Carboxy-2-hydroxy-4-methylpentanoate + NAD+ ⇌ 3-Carboxy-4-methyl-2-oxopentanoate + H+ + NADH  (cytosol)
   Genes: 585144.3.2616.peg

28. 2-Oxo-4-methyl-3-carboxypentanoate decarboxylation, EC 1.1.1.85
   3-Carboxy-4-methyl-2-oxopentanoate + H+ → 4-methyl-2-oxopentanoate + CO2  (cytosol)

29. 3-isopropylmalate dehydratase, EC 4.2.1.33
   3-Carboxy-2-hydroxy-4-methylpentanoate ⇌ 2-Isopropylmaleate + H2O  (cytosol)
   Genes: 585144.3.2617_15.peg or 585144.3.2618_16.peg

30. 2-isopropylmalate hydratase, EC 4.2.1.33
   2-Isopropylmaleate + H2O ⇌ 3-Carboxy-3-hydroxy-4-methylpentanoate  (cytosol)
   Genes: 585144.3.2617_15.peg or 585144.3.2618_16.peg

31. ketol-acid reductoisomerase (2,3-dihydroxy-3-methylbutanoate), EC 1.1.1.86
   (R)-2,3-Dihydroxy-3-methylbutanoate + NADP+ ⇌ (S)-2-Acetolactate + H+ + NADPH  (cytosol)
   Genes: 585144.3.2614.peg

32. (S)-2-Acetolactate isomerase, EC 5.4.99.3, 1.1.1.86
   (S)-2-Acetolactate ⇌ 2-Oxo-3-hydroxyisovalerate  (cytosol)
   Genes: 585144.3.2614.peg

33. ketol-acid reductoisomerase (2,3-dihydroxy-3-methylbutanoate), EC 1.1.1.86
   (R)-2,3-Dihydroxy-3-methylbutanoate + NADP+ ⇌ 2-Oxo-3-hydroxyisovalerate + H+ + NADPH  (cytosol)
   Genes: 585144.3.2614.peg

34. 2-Methylacetyl-CoA thiolase, EC 2.3.1.16
   2-methylacetoacetyl-CoA(4-) + CoA → Acetyl-CoA + Propanoyl-CoA  (cytosol)
   Genes: SCAG_RS10010 or SCAG_RS09375 or SCAG_RS10965

Subsystem: Valine, leucine, and isoleucine metabolism